One subsystem of 85963.7 (emmamglass/PATHGENN), a genome-scale metabolic model of Helicobacter pylori J99: 18 reactions and 15 genes.
The model file names no subsystems; reactions are grouped by the subsystem or pathway that their identifiers have in BiGG, VMH, KEGG or MetaCyc, so a group may be only a fragment of its pathway.
Identifiers like hpj:jhp_0279 are KEGG genes, often of other species, which seem to stand in for this genome's matching genes.

reaction | equation | compartment | EC | gene rule | PMID
4-Guanidinobutanamide amidohydrolase | 4-Guanidinobutanamide + H2O → 4-Guanidinobutanoate + NH3 | cytosol | 3.5.1.4 | hpj:jhp_0279 or vei:Veis_0353 | -
Creatinine iminohydrolase | Creatinine + H2O + H+ ⇌ N-Methylhydantoin + NH3 | cytosol | 3.5.4.1, 3.5.4.21 | loki:Lokiarch_40350 | -
N-Methylimidazolidine-2,4-dione amidohydrolase (ATP-hydrolysing) | 2 H2O + ATP + N-Methylhydantoin → N-Carbamoylsarcosine + ADP + Phosphate + 2 H+ | cytosol | 3.5.2.14 | hpj:jhp_0633 or bts:Btus_1120 | -
1-pyrroline-5-carboxylate reductase | L-Proline + NADP ⇌ 1-Pyrroline-5-carboxylate + NADPH + 2 H+ | cytosol | 1.5.1.2 | hpj:jhp_1085 | -
1-pyrroline-5-carboxylate reductase | NAD + L-Proline ⇌ NADH + 2 H+ + 1-Pyrroline-5-carboxylate | cytosol | 1.5.1.2 | hpj:jhp_1085 | -
HPROa | trans-4-Hydroxy-L-proline + NAD ⇌ 3-Hydroxy-L-1-pyrroline-5-carboxylate + NADH + 2 H+ | cytosol | 1.5.1.2 | hpj:jhp_1085 | -
L-hydroxyproline dehydrogenase (NADP) | NADP + trans-4-Hydroxy-L-proline ⇌ NADPH + 2 H+ + 3-Hydroxy-L-1-pyrroline-5-carboxylate | cytosol | 1.5.1.2 | hpj:jhp_1085 | -
ARGINASE-RXN | L-Arginine + H2O ⇌ Ornithine + Urea | cytosol | 3.5.3.1 | hpj:jhp_1427 | -
L-erythro-4-Hydroxyglutamate:2-oxoglutarate aminotransferase | (2S,4R)-2-amino-4-hydroxypentanedioate + 2-Oxoglutarate ⇌ (2R)-2-hydroxy-4-oxopentanedioate + L-Glutamate | cytosol | 2.6.1.1, 2.6.1.23 | hpj:jhp_0615 | -
Amino-Acid N-Acetyltransferase | Acetyl-CoA + L-Glutamate → N-Acetyl-L-glutamate + CoA + H+ | cytosol | 2.3.1.1 | hya:HY04AAS1_1095 | -
L-Glutamate 5-semialdehyde:NAD+ oxidoreductase | L-Glutamate5-semialdehyde + H2O + NAD ⇌ NADH + L-Glutamate + 2 H+ | cytosol | 1.2.1.88, 1.5.1.12 | hpj:jhp_0048 | -
Proline Racemase | L-Proline → D-Proline | cytosol | 5.1.1.4 | hdi:HDIA_0807 | -
ARGDC | L-Arginine + H+ ⇌ CO2 + Agmatine | cytosol | 4.1.1.19 | hpj:jhp_0962 | -
AGMATINE-DEIMINASE-RXN | Agmatine + H2O → N-Carbamoylputrescine + NH3 | cytosol | 3.5.3.12 | hpj:jhp_0042 | -
N-Carbamoylputrescine amidohydrolase | N-Carbamoylputrescine + H2O + 2 H+ → CO2 + NH3 + Putrescine | cytosol | 3.5.1.53 | hpj:jhp_0694 | -
L-erythro-4-Hydroxyglutamate:NAD+ oxidoreductase | 4-Hydroxy-L-glutamate + NADH + 2 H+ ⇌ L-4-Hydroxyglutamatesemialdehyde + H2O + NAD | cytosol | 1.5.1.12, 1.5.99.8 | hpj:jhp_0048 | -
carboxyspermidine carboxy-lyase (spermidine-forming) | (2S)-2-amino-5-[(3-aminopropyl)amino]pentanoate + H+ → CO2 + Spermidine | cytosol | 4.1.1.-, 4.1.1.96 | hpj:jhp_0018 | -
carboxynorspermidine carboxy-lyase (norspermidine-forming) | (2S)-2-amino-4-[(3-aminopropyl)amino]butanoate + H+ → Bis(3-aminopropyl)amine + CO2 | cytosol | 4.1.1.-, 4.1.1.96 | hpj:jhp_0018 | -

Subsystem: Arginine and proline metabolism